Glycerophospholipid metabolism in Escherichia coli str K 12 substr DH10B (part 1 of 2)
Subsystem of AGORA2 Escherichia coli str K 12 substr DH10B, a genome-scale metabolic model of Escherichia coli str K 12 substr DH10B, version 2.01. It holds 190 reactions and 29 genes.

1. 14-methyl-hexa-decanoyl-ACP[acyl-carrier-protein] transferase (AIHPDCOATA), EC 2.3.1.180
   14-methyl-hexa-decanoyl-ACP + CoA <=> acyl carrier protein + fa12coa,Anteiso-C17:0 CoA Anteisoheptadecanoyl-CoA  (cytosol)
   Genes: ECDH10B_RS06005
   MetaNetX MNXR53361

2. 2-methylbutanoyl-CoA[acyl-carrier-protein] transferase (2MBCOATA), EC 2.3.1.180
   2-methylbutanoyl-CoA(4-) + acyl carrier protein <=> 2-methylbutanoyl-ACP,2-methylbutyryl-ACP + CoA  (cytosol)
   Genes: ECDH10B_RS06005
   MetaNetX MNXR53357

3. 12-methyl-tetra-decanoyl-ACP[acyl-carrier-protein] transferase (AIPDCOATA), EC 2.3.1.180
   12-methyl-tetra-decanoyl-ACP + CoA <=> acyl carrier protein + fa4coa,Anteiso-C15:0 CoA Anteisopentadecanoyl-CoA  (cytosol)
   Genes: ECDH10B_RS06005
   MetaNetX MNXR53360

4. 2-methylpropionyl-CoA[acyl-carrier-protein] transferase (IBCOATA), EC 2.3.1.180
   acyl carrier protein + isobutyryl-CoA(4-) <=> 2-methylpropionyl-ACP,isobutyryl-ACP + CoA  (cytosol)
   Genes: ECDH10B_RS06005
   MetaNetX MNXR53359

5. 14-methyl-pentadecanoyl-ACP[acyl-carrier-protein] transferase (IHDCOATA), EC 2.3.1.180
   14-methyl-pentadecanoyl-ACP + CoA <=> acyl carrier protein + fa6coa,Iso-C16:0 CoA Isohexadecanoyl-CoA  (cytosol)
   Genes: ECDH10B_RS06005
   MetaNetX MNXR53365

6. 15-methyl-hexa-decanoyl-ACP[acyl-carrier-protein] transferase (IHPDCOATA), EC 2.3.1.180
   15-methyl-hexa-decanoyl-ACP + CoA <=> acyl carrier protein + fa11coa, Iso-C17:0 CoA Isoheptadecanoyl-CoA  (cytosol)
   Genes: ECDH10B_RS06005
   MetaNetX MNXR53363

7. 13-methyl-tetra-decanoyl-ACP[acyl-carrier-protein] transferase (IPDCOATA), EC 2.3.1.180
   13-methyl-tetra-decanoyl-ACP + CoA <=> acyl carrier protein + fa3coa,Iso-C15:0 CoA Isopentadecanoyl-CoA  (cytosol)
   Genes: ECDH10B_RS06005
   MetaNetX MNXR53362

8. 12-methyl-tridecanoyl-ACP[acyl-carrier-protein] transferase (ITDCOATA), EC 2.3.1.180
   12-methyl-tridecanoyl-ACP + CoA <=> acyl carrier protein + fa1coa,Iso-C14:0 CoA Isotetradecanoyl-CoA  (cytosol)
   Genes: ECDH10B_RS06005
   MetaNetX MNXR53364

9. 3-methylbutanoyl-CoA[acyl-carrier-protein] transferase (IVCOATA), EC 2.3.1.180
   acyl carrier protein + Isovaleryl-CoA <=> 3-methylbutanoyl-ACP,isovaleryl-ACP + CoA  (cytosol)
   Genes: ECDH10B_RS06005
   MetaNetX MNXR53358

10. hexadecanoyl-ACP[acyl-carrier-protein] transferase (PMTCOATA), EC 2.3.1.180
   CoA + Palmitoyl-ACP (n-C16:0ACP) <=> acyl carrier protein + Palmitoyl-CoA (n-C16:0CoA)  (cytosol)
   Genes: ECDH10B_RS06005
   MetaNetX MNXR78083

11. stearyl-ACP[acyl-carrier-protein] transferase (STCOATA), EC 2.3.1.180
   CoA + Octadecanoyl-ACP (n-C18:0ACP) <=> acyl carrier protein + Stearoyl-CoA (n-C18:0CoA)  (cytosol)
   Genes: ECDH10B_RS06005
   MetaNetX MNXR53368

12. tetradecanoyl-ACP[acyl-carrier-protein] transferase (TDCOATA), EC 2.3.1.180
   CoA + Myristoyl-ACP (n-C14:0ACP) <=> acyl carrier protein + Tetradecanoyl-CoA (n-C14:0CoA)  (cytosol)
   Genes: ECDH10B_RS06005
   MetaNetX MNXR53366

13. myristoyl-1-acylglycerol-3-phosphate O-acyltransferase (ACOAAGPAT140), EC 2.3.1.51
   1-tetradecanoyl-sn-glycerol 3-phosphate + Tetradecanoyl-CoA (n-C14:0CoA) => CoA + 1,2-ditetradecanoyl-sn-glycerol 3-phosphate  (cytosol)
   Genes: ECDH10B_RS16220
   MetaNetX MNXR94333

14. CDP-diacylglycerol synthetase (n-C14:0) (DASYN140), EC 2.7.7.41
   CTP + H+ + 1,2-ditetradecanoyl-sn-glycerol 3-phosphate => CDP-1,2-ditetradecanoylglycerol + Diphosphate  (cytosol)
   Genes: ECDH10B_RS07885 or ECDH10B_RS00780
   MetaNetX MNXR82152

15. CDP-Diacylglycerol pyrophostatase (n-C14:0) (CDAPPA140), EC 3.6.1.26
   CDP-1,2-ditetradecanoylglycerol + H2O => CMP + 2 H+ + 1,2-ditetradecanoyl-sn-glycerol 3-phosphate  (cytosol)
   Genes: ECDH10B_RS20915
   MetaNetX MNXR81884

16. Phosphatidylglycerol synthase (n-C14:0) (PGSA140), EC 2.7.8.5
   CDP-1,2-ditetradecanoylglycerol + Glycerol 3-phosphate => CMP + H+ + Phosphatidylglycerophosphate (ditetradecanoyl, n-C14:0)  (cytosol)
   Genes: ECDH10B_RS10510 or ECDH10B_RS07880
   MetaNetX MNXR69693

17. phosphatidylglycerol phosphate phosphatase (n-C14:0) (PGPP140), EC 3.1.3.27
   H2O + Phosphatidylglycerophosphate (ditetradecanoyl, n-C14:0) => Phosphatidylglycerol (ditetradecanoyl, n-C14:0) + phosphate  (cytosol)
   Genes: ECDH10B_RS01925 or ECDH10B_RS07180
   MetaNetX MNXR94243

18. myristoyl-cardiolipin synthase (CLPNS140), EC 2.7.8.-
   2 Phosphatidylglycerol (ditetradecanoyl, n-C14:0) <=> cardiolipin (tetratetradecanoyl, n-C14:0) + Glycerol  (cytosol)
   Genes: ECDH10B_RS06725 or ECDH10B_RS04405
   MetaNetX MNXR94338

19. palmitoyl-cardiolipin synthase (CLPNS160), EC 2.7.8.-
   2 Phosphatidylglycerol (dihexadecanoyl, n-C16:0) <=> cardiolipin (tetrahexadecanoyl, n-C16:0) + Glycerol  (cytosol)
   Genes: ECDH10B_RS06725 or ECDH10B_RS04405
   MetaNetX MNXR80553

20. stearoyl-cardiolipin synthase (CLPNS180), EC 2.7.8.-
   2 Phosphatidylglycerol (dioctadecanoyl, n-C18:0) <=> cardiolipin (tetraoctadecanoyl, n-C18:0) + Glycerol  (cytosol)
   Genes: ECDH10B_RS06725 or ECDH10B_RS04405
   MetaNetX MNXR80555

21. anteisopentadecanoyl-cardiolipin synthase (CLPNSAI15), EC 2.7.8.-
   2 Phosphatidylglycerol (12-methyl-tetradecanoyl, anteiso-C15) <=> cardiolipin (12-methyl-tetradecanoyl, anteiso-C15) + Glycerol  (cytosol)
   Genes: ECDH10B_RS06725 or ECDH10B_RS04405
   MetaNetX MNXR80560

22. anteisoheptadecanoyl-cardiolipin synthase (CLPNSAI17), EC 2.7.8.-
   2 Phosphatidylglycerol (14-methyl-hexadecanoyl, anteiso-C17) <=> cardiolipin (14-methyl-hexadecanoyl, anteiso-C17) + Glycerol  (cytosol)
   Genes: ECDH10B_RS06725 or ECDH10B_RS04405
   MetaNetX MNXR80557

23. isotetradecanoyl-cardiolipin synthase (CLPNSI14), EC 2.7.8.-
   2 Phosphatidylglycerol (12-methyltridecanoyl, iso-C14) <=> cardiolipin (12-methyl-tridecanoyl, iso-C14) + Glycerol  (cytosol)
   Genes: ECDH10B_RS04405 or ECDH10B_RS06725
   MetaNetX MNXR80558

24. isopentadecanoyl-cardiolipin synthase (CLPNSI15), EC 2.7.8.-
   2 Phosphatidylglycerol (13-methyltetradecanoyl, iso-C15) <=> cardiolipin (13-methyl-tetradecanoyl, iso-C15) + Glycerol  (cytosol)
   Genes: ECDH10B_RS04405 or ECDH10B_RS06725
   MetaNetX MNXR80559

25. isohexadecanoyl-cardiolipin synthase (CLPNSI16), EC 2.7.8.-
   2 Phosphatidylglycerol (14-methylpentadecanoyl, iso-C16) <=> cardiolipin (14-methyl-pentadecanoyl, iso-C16) + Glycerol  (cytosol)
   Genes: ECDH10B_RS06725 or ECDH10B_RS04405
   MetaNetX MNXR80561

26. isoheptadecanoyl-cardiolipin synthase (CLPNSI17), EC 2.7.8.-
   2 Phosphatidylglycerol (15-methyl-hexadecanoyl, iso-C17) <=> cardiolipin (15-methyl-hexadecanoyl, iso-C17) + Glycerol  (cytosol)
   Genes: ECDH10B_RS06725 or ECDH10B_RS04405
   MetaNetX MNXR80556

27. Glycerol dehydrogenase (GLYCDx), EC 1.1.1.6
   Glycerol + NAD+ => glycerone + H+ + NADH  (cytosol)
   Genes: ECDH10B_RS03420 or ECDH10B_RS21060 or ECDH10B_RS02885
   MetaNetX MNXR69172

28. Glycerol Kinase (GLYK), EC 2.7.1.30
   ATP + Glycerol => ADP + Glycerol 3-phosphate + H+  (cytosol)
   Genes: ECDH10B_RS20955
   Rhea 21647; KEGG R00847; MetaNetX MNXR100348

29. glycerol-3-phosphate acyltransferase (C12:0) (G3PAT120), EC 2.3.1.15
   Dodecanoyl-ACP (n-C12:0ACP) + Glycerol 3-phosphate => 1-acyl-sn-glycerol 3-phosphate(2-) + acyl carrier protein  (cytosol)
   Genes: ECDH10B_RS21575 or (ECDH10B_RS05995 and ECDH10B_RS16445)
   MetaNetX MNXR55513

30. 1-tetradecanoyl-sn-glycerol 3-phosphate O-acyltransferase (n-C12:0) (AGPAT120), EC 2.3.1.51
   1-acyl-sn-glycerol 3-phosphate(2-) + Dodecanoyl-ACP (n-C12:0ACP) => acyl carrier protein + 1,2-didodecanoyl-sn-glycerol 3-phosphate  (cytosol)
   Genes: ECDH10B_RS16220
   MetaNetX MNXR68311

31. CDP-diacylglycerol synthetase (n-C12:0) (DASYN120), EC 2.7.7.41
   CTP + H+ + 1,2-didodecanoyl-sn-glycerol 3-phosphate => CDP-1,2-didodecanoylglycerol + Diphosphate  (cytosol)
   Genes: ECDH10B_RS07885 or ECDH10B_RS00780
   MetaNetX MNXR68647

32. CDP-Diacylglycerol pyrophostatase (n-C12:0) (CDAPPA120), EC 3.6.1.26
   CDP-1,2-didodecanoylglycerol + H2O => CMP + 2 H+ + 1,2-didodecanoyl-sn-glycerol 3-phosphate  (cytosol)
   Genes: ECDH10B_RS20915
   MetaNetX MNXR68488

33. Phosphatidylglycerol synthase (n-C12:0) (PGSA120), EC 2.7.8.5
   CDP-1,2-didodecanoylglycerol + Glycerol 3-phosphate => CMP + H+ + Phosphatidylglycerophosphate (didodecanoyl, n-C12:0)  (cytosol)
   Genes: ECDH10B_RS07880 or ECDH10B_RS10510
   MetaNetX MNXR69692

34. phosphatidylglycerol phosphate phosphatase (n-C14:0) (PGPP120), EC 3.1.3.27
   H2O + Phosphatidylglycerophosphate (didodecanoyl, n-C12:0) => Phosphatidylglycerol (didodecanoyl, n-C12:0) + phosphate  (cytosol)
   Genes: ECDH10B_RS01925 or ECDH10B_RS07180
   MetaNetX MNXR69680

35. Phosphatidylserine syntase (n-C12:0) (PSSA120), EC 2.7.8.8
   CDP-1,2-didodecanoylglycerol + L-serine => CMP + H+ + phosphatidylserine (didodecanoyl, n-C12:0)  (cytosol)
   Genes: ECDH10B_RS14015
   MetaNetX MNXR69812

36. Phosphatidylserine decarboxylase (n-C12:0) (PSD120), EC 4.1.1.65
   H+ + phosphatidylserine (didodecanoyl, n-C12:0) => CO2 + phosphatidylethanolamine (didodecanoyl, n-C12:0)  (cytosol)
   Genes: ECDH10B_RS22220
   MetaNetX MNXR84034

37. Lysophospholipase L1 (2-acylglycerophosphotidate, n-C12:0) (LPLIPAL1A120), EC 3.1.1.5
   1-acyl-sn-glycerol 3-phosphate(2-) + H2O => laurate + Glycerol 3-phosphate + H+  (cytosol)
   Genes: ECDH10B_RS20430
   MetaNetX MNXR3269

38. glycerol-3-phosphate acyltransferase (C14:0) (G3PAT140), EC 2.3.1.15
   Glycerol 3-phosphate + Myristoyl-ACP (n-C14:0ACP) => 1-tetradecanoyl-sn-glycerol 3-phosphate + acyl carrier protein  (cytosol)
   Genes: ECDH10B_RS21575 or (ECDH10B_RS16445 and ECDH10B_RS05995)
   MetaNetX MNXR69065

39. 1-tetradecanoyl-sn-glycerol 3-phosphate O-acyltransferase (n-C14:0) (AGPAT140), EC 2.3.1.51
   1-tetradecanoyl-sn-glycerol 3-phosphate + Myristoyl-ACP (n-C14:0ACP) => acyl carrier protein + 1,2-ditetradecanoyl-sn-glycerol 3-phosphate  (cytosol)
   Genes: ECDH10B_RS16220
   MetaNetX MNXR81582

40. Lysophospholipase L1 (2-acylglycerophosphotidate, n-C14:0) (LPLIPAL1A140), EC 3.1.1.5
   1-tetradecanoyl-sn-glycerol 3-phosphate + H2O => Glycerol 3-phosphate + H+ + tetradecanoate (n-C14:0)  (cytosol)
   Genes: ECDH10B_RS20430
   MetaNetX MNXR3270

41. glycerol-3-phosphate acyltransferase (C14:1) (G3PAT141), EC 2.3.1.15
   Glycerol 3-phosphate + cis-tetradec-7-enoyl-[acyl-carrier protein] (n-C14:1) => 1-tetradec-7-enoyl-sn-glycerol 3-phosphate + acyl carrier protein  (cytosol)
   Genes: ECDH10B_RS21575 or (ECDH10B_RS05995 and ECDH10B_RS16445)
   MetaNetX MNXR69066

42. 1-tetradec-7-enoyl-sn-glycerol 3-phosphate O-acyltransferase (n-C14:1) (AGPAT141), EC 2.3.1.51
   1-tetradec-7-enoyl-sn-glycerol 3-phosphate + cis-tetradec-7-enoyl-[acyl-carrier protein] (n-C14:1) => acyl carrier protein + 1,2-ditetradec-7-enoyl-sn-glycerol 3-phosphate  (cytosol)
   Genes: ECDH10B_RS16220
   MetaNetX MNXR68313

43. CDP-diacylglycerol synthetase (n-C14:1) (DASYN141), EC 2.7.7.41
   CTP + H+ + 1,2-ditetradec-7-enoyl-sn-glycerol 3-phosphate => CDP-1,2-ditetradec-7-enoylglycerol + Diphosphate  (cytosol)
   Genes: ECDH10B_RS07885 or ECDH10B_RS00780
   MetaNetX MNXR68649

44. CDP-Diacylglycerol pyrophostatase (n-C14:1) (CDAPPA141), EC 3.6.1.26
   CDP-1,2-ditetradec-7-enoylglycerol + H2O => CMP + 2 H+ + 1,2-ditetradec-7-enoyl-sn-glycerol 3-phosphate  (cytosol)
   Genes: ECDH10B_RS20915
   MetaNetX MNXR68490

45. Phosphatidylglycerol synthase (n-C14:1) (PGSA141), EC 2.7.8.5
   CDP-1,2-ditetradec-7-enoylglycerol + Glycerol 3-phosphate => CMP + H+ + Phosphatidylglycerophosphate (ditetradec-7-enoyl, n-C14:1)  (cytosol)
   Genes: ECDH10B_RS10510 or ECDH10B_RS07880
   MetaNetX MNXR69694

46. phosphatidylglycerol phosphate phosphatase (n-C14:1) (PGPP141), EC 3.1.3.27
   H2O + Phosphatidylglycerophosphate (ditetradec-7-enoyl, n-C14:1) => Phosphatidylglycerol (ditetradec-7-enoyl, n-C14:1) + phosphate  (cytosol)
   Genes: ECDH10B_RS01925 or ECDH10B_RS07180
   MetaNetX MNXR94244

47. Phosphatidylserine syntase (n-C14:1) (PSSA141), EC 2.7.8.8
   CDP-1,2-ditetradec-7-enoylglycerol + L-serine => CMP + H+ + phosphatidylserine (ditetradec-7-enoyl, n-C14:1)  (cytosol)
   Genes: ECDH10B_RS14015
   MetaNetX MNXR69814

48. Phosphatidylserine decarboxylase (n-C14:1) (PSD141), EC 4.1.1.65
   H+ + phosphatidylserine (ditetradec-7-enoyl, n-C14:1) => CO2 + phosphatidylethanolamine (ditetradec-7-enoyl, n-C14:1)  (cytosol)
   Genes: ECDH10B_RS22220
   MetaNetX MNXR94266

49. Lysophospholipase L1 (2-acylglycerophosphotidate, n-C14:1) (LPLIPAL1A141), EC 3.1.1.5
   1-tetradec-7-enoyl-sn-glycerol 3-phosphate + H2O => Glycerol 3-phosphate + H+ + tetradecenoate (n-C14:1)  (cytosol)
   Genes: ECDH10B_RS20430
   MetaNetX MNXR69333

50. glycerol-3-phosphate acyltransferase (C16:0) (G3PAT160), EC 2.3.1.15
   Glycerol 3-phosphate + Palmitoyl-ACP (n-C16:0ACP) => 1-hexadecanoyl-sn-glycerol 3-phosphate + acyl carrier protein  (cytosol)
   Genes: ECDH10B_RS21575 or (ECDH10B_RS05995 and ECDH10B_RS16445)
   MetaNetX MNXR69067

51. palmitoyl-1-acylglycerol-3-phosphate O-acyltransferase (ACOAAGPAT160), EC 2.3.1.51
   1-hexadecanoyl-sn-glycerol 3-phosphate + Palmitoyl-CoA (n-C16:0CoA) => CoA + 1,2-dihexadecanoyl-sn-glycerol 3-phosphate  (cytosol)
   Genes: ECDH10B_RS16220
   MetaNetX MNXR94332

52. CDP-diacylglycerol synthetase (n-C16:0) (DASYN160), EC 2.7.7.41
   CTP + H+ + 1,2-dihexadecanoyl-sn-glycerol 3-phosphate => CDP-1,2-dihexadecanoylglycerol + Diphosphate  (cytosol)
   Genes: ECDH10B_RS00780 or ECDH10B_RS07885
   MetaNetX MNXR82153

53. CDP-Diacylglycerol pyrophostatase (n-C16:0) (CDAPPA160), EC 3.6.1.26
   CDP-1,2-dihexadecanoylglycerol + H2O => CMP + 2 H+ + 1,2-dihexadecanoyl-sn-glycerol 3-phosphate  (cytosol)
   Genes: ECDH10B_RS20915
   MetaNetX MNXR81885

54. Phosphatidylglycerol synthase (n-C16:0) (PGSA160), EC 2.7.8.5
   CDP-1,2-dihexadecanoylglycerol + Glycerol 3-phosphate => CMP + H+ + Phosphatidylglycerophosphate (dihexadecanoyl, n-C16:0)  (cytosol)
   Genes: ECDH10B_RS10510 or ECDH10B_RS07880
   MetaNetX MNXR69695

55. phosphatidylglycerol phosphate phosphatase (n-C16:0) (PGPP160), EC 3.1.3.27
   H2O + Phosphatidylglycerophosphate (dihexadecanoyl, n-C16:0) => Phosphatidylglycerol (dihexadecanoyl, n-C16:0) + phosphate  (cytosol)
   Genes: ECDH10B_RS01925 or ECDH10B_RS07180
   MetaNetX MNXR69683

56. Phosphatidylserine syntase (n-C16:0) (PSSA160), EC 2.7.8.8
   CDP-1,2-dihexadecanoylglycerol + L-serine => CMP + H+ + phosphatidylserine (dihexadecanoyl, n-C16:0)  (cytosol)
   Genes: ECDH10B_RS14015
   MetaNetX MNXR69815

57. Phosphatidylserine decarboxylase (n-C16:0) (PSD160), EC 4.1.1.65
   H+ + phosphatidylserine (dihexadecanoyl, n-C16:0) => CO2 + phosphatidylethanolamine (dihexadecanoyl, n-C16:0)  (cytosol)
   Genes: ECDH10B_RS22220
   MetaNetX MNXR69804

58. 1-hexadecanoyl-sn-glycerol 3-phosphate O-acyltransferase (n-C16:0) (AGPAT160), EC 2.3.1.51
   1-hexadecanoyl-sn-glycerol 3-phosphate + Palmitoyl-ACP (n-C16:0ACP) => acyl carrier protein + 1,2-dihexadecanoyl-sn-glycerol 3-phosphate  (cytosol)
   Genes: ECDH10B_RS16220
   MetaNetX MNXR81583

59. Lysophospholipase L1 (2-acylglycerophosphotidate, n-C16:0) (LPLIPAL1A160), EC 3.1.1.5
   1-hexadecanoyl-sn-glycerol 3-phosphate + H2O => Glycerol 3-phosphate + H+ + Hexadecanoate (n-C16:0)  (cytosol)
   Genes: ECDH10B_RS20430
   MetaNetX MNXR69334

60. glycerol-3-phosphate acyltransferase (C16:1) (G3PAT161), EC 2.3.1.15
   Glycerol 3-phosphate + cis-hexadec-9-enoyl-[acyl-carrier protein] (n-C16:1) => 1-hexadec-9-enoyl-sn-glycerol 3-phosphate + acyl carrier protein  (cytosol)
   Genes: ECDH10B_RS21575 or (ECDH10B_RS16445 and ECDH10B_RS05995)
   MetaNetX MNXR82925

61. 1-hexadec-7-enoyl-sn-glycerol 3-phosphate O-acyltransferase (n-C16:1) (AGPAT161), EC 2.3.1.51
   1-hexadec-9-enoyl-sn-glycerol 3-phosphate + cis-hexadec-9-enoyl-[acyl-carrier protein] (n-C16:1) => acyl carrier protein + 1,2-dihexadec-9-enoyl-sn-glycerol 3-phosphate  (cytosol)
   Genes: ECDH10B_RS16220
   MetaNetX MNXR81585

62. CDP-diacylglycerol synthetase (n-C16:1) (DASYN161), EC 2.7.7.41
   CTP + H+ + 1,2-dihexadec-9-enoyl-sn-glycerol 3-phosphate => CDP-1,2-dihexadec-9-enoylglycerol + Diphosphate  (cytosol)
   Genes: ECDH10B_RS07885 or ECDH10B_RS00780
   MetaNetX MNXR68652

63. CDP-Diacylglycerol pyrophostatase (n-C16:1) (CDAPPA161), EC 3.6.1.26
   CDP-1,2-dihexadec-9-enoylglycerol + H2O => CMP + 2 H+ + 1,2-dihexadec-9-enoyl-sn-glycerol 3-phosphate  (cytosol)
   Genes: ECDH10B_RS20915
   MetaNetX MNXR68493

64. Phosphatidylglycerol synthase (n-C16:1) (PGSA161), EC 2.7.8.5
   CDP-1,2-dihexadec-9-enoylglycerol + Glycerol 3-phosphate => CMP + H+ + Phosphatidylglycerophosphate (dihexadec-9-enoyl, n-C16:1)  (cytosol)
   Genes: ECDH10B_RS07880 or ECDH10B_RS10510
   MetaNetX MNXR69697

65. phosphatidylglycerol phosphate phosphatase (n-C16:1) (PGPP161), EC 3.1.3.27
   H2O + Phosphatidylglycerophosphate (dihexadec-9-enoyl, n-C16:1) => Phosphatidylglycerol (dihexadec-9-enoyl, n-C16:1) + phosphate  (cytosol)
   Genes: ECDH10B_RS01925 or ECDH10B_RS07180
   MetaNetX MNXR69685

66. Phosphatidylserine syntase (n-C16:1) (PSSA161), EC 2.7.8.8
   CDP-1,2-dihexadec-9-enoylglycerol + L-serine => CMP + H+ + phosphatidylserine (dihexadec-9-enoyl, n-C16:1)  (cytosol)
   Genes: ECDH10B_RS14015
   MetaNetX MNXR69816

67. Phosphatidylserine decarboxylase (n-C16:1) (PSD161), EC 4.1.1.65
   H+ + phosphatidylserine (dihexadec-9-enoyl, n-C16:1) => CO2 + phosphatidylethanolamine (dihexadec-9enoyl, n-C16:1)  (cytosol)
   Genes: ECDH10B_RS22220
   MetaNetX MNXR84036

68. Lysophospholipase L1 (2-acylglycerophosphotidate, n-C16:1) (LPLIPAL1A161), EC 3.1.1.5
   1-hexadec-9-enoyl-sn-glycerol 3-phosphate + H2O => Glycerol 3-phosphate + H+ + Hexadecenoate (n-C16:1)  (cytosol)
   Genes: ECDH10B_RS20430
   MetaNetX MNXR80380

69. glycerol-3-phosphate acyltransferase (C18:0) (G3PAT180), EC 2.3.1.15
   Glycerol 3-phosphate + Octadecanoyl-ACP (n-C18:0ACP) => 1-octadecanoyl-sn-glycerol 3-phosphate + acyl carrier protein  (cytosol)
   Genes: ECDH10B_RS21575 or (ECDH10B_RS16445 and ECDH10B_RS05995)
   MetaNetX MNXR82926

70. stearoyl-1-acylglycerol-3-phosphate O-acyltransferase (ACOAAGPAT180), EC 2.3.1.51
   1-octadecanoyl-sn-glycerol 3-phosphate + Stearoyl-CoA (n-C18:0CoA) => CoA + 1,2-dioctadecanoyl-sn-glycerol 3-phosphate  (cytosol)
   Genes: ECDH10B_RS16220
   MetaNetX MNXR94334

71. CDP-diacylglycerol synthetase (n-C18:0) (DASYN180), EC 2.7.7.41
   CTP + H+ + 1,2-dioctadecanoyl-sn-glycerol 3-phosphate => CDP-1,2-dioctadecanoylglycerol + Diphosphate  (cytosol)
   Genes: ECDH10B_RS07885 or ECDH10B_RS00780
   MetaNetX MNXR82154

72. CDP-Diacylglycerol pyrophostatase (n-C18:0) (CDAPPA180), EC 3.6.1.26
   CDP-1,2-dioctadecanoylglycerol + H2O => CMP + 2 H+ + 1,2-dioctadecanoyl-sn-glycerol 3-phosphate  (cytosol)
   Genes: ECDH10B_RS20915
   MetaNetX MNXR81886

73. Phosphatidylglycerol synthase (n-C18:0) (PGSA180), EC 2.7.8.5
   CDP-1,2-dioctadecanoylglycerol + Glycerol 3-phosphate => CMP + H+ + Phosphatidylglycerophosphate (dioctadecanoyl, n-C18:0)  (cytosol)
   Genes: ECDH10B_RS10510 or ECDH10B_RS07880
   MetaNetX MNXR69698

74. phosphatidylglycerol phosphate phosphatase (n-C18:0) (PGPP180), EC 3.1.3.27
   H2O + Phosphatidylglycerophosphate (dioctadecanoyl, n-C18:0) => Phosphatidylglycerol (dioctadecanoyl, n-C18:0) + phosphate  (cytosol)
   Genes: ECDH10B_RS01925 or ECDH10B_RS07180
   MetaNetX MNXR69686

75. Phosphatidylserine syntase (n-C18:0) (PSSA180), EC 2.7.8.8
   CDP-1,2-dioctadecanoylglycerol + L-serine => CMP + H+ + phosphatidylserine (dioctadecanoyl, n-C18:0)  (cytosol)
   Genes: ECDH10B_RS14015
   MetaNetX MNXR69817

76. Phosphatidylserine decarboxylase (n-C18:0) (PSD180), EC 4.1.1.65
   H+ + phosphatidylserine (dioctadecanoyl, n-C18:0) => CO2 + phosphatidylethanolamine (dioctadecanoyl, n-C18:0)  (cytosol)
   Genes: ECDH10B_RS22220
   MetaNetX MNXR69806

77. 1-octadecanoyl-sn-glycerol 3-phosphate O-acyltransferase (n-C18:0) (AGPAT180), EC 2.3.1.51
   1-octadecanoyl-sn-glycerol 3-phosphate + Octadecanoyl-ACP (n-C18:0ACP) => acyl carrier protein + 1,2-dioctadecanoyl-sn-glycerol 3-phosphate  (cytosol)
   Genes: ECDH10B_RS16220
   MetaNetX MNXR81586

78. Lysophospholipase L1 (2-acylglycerophosphotidate, n-C18:0) (LPLIPAL1A180), EC 3.1.1.5
   1-octadecanoyl-sn-glycerol 3-phosphate + H2O => Glycerol 3-phosphate + H+ + octadecanoate (n-C18:0)  (cytosol)
   Genes: ECDH10B_RS20430
   MetaNetX MNXR69336

79. glycerol-3-phosphate acyltransferase (C18:1) (G3PAT181), EC 2.3.1.15
   Glycerol 3-phosphate + cis-octadec-11-enoyl-[acyl-carrier protein] (n-C18:1) => 1-octadec-11-enoyl-sn-glycerol 3-phosphate + acyl carrier protein  (cytosol)
   Genes: ECDH10B_RS21575 or (ECDH10B_RS16445 and ECDH10B_RS05995)
   MetaNetX MNXR82928

80. 1-octadec-7-enoyl-sn-glycerol 3-phosphate O-acyltransferase (n-C18:1) (AGPAT181), EC 2.3.1.51
   1-octadec-11-enoyl-sn-glycerol 3-phosphate + cis-octadec-11-enoyl-[acyl-carrier protein] (n-C18:1) => acyl carrier protein + 1,2-dioctadec-11-enoyl-sn-glycerol 3-phosphate  (cytosol)
   Genes: ECDH10B_RS16220
   MetaNetX MNXR81588

81. CDP-diacylglycerol synthetase (n-C18:1) (DASYN181), EC 2.7.7.41
   CTP + H+ + 1,2-dioctadec-11-enoyl-sn-glycerol 3-phosphate => CDP-1,2-dioctadec-11-enoylglycerol + Diphosphate  (cytosol)
   Genes: ECDH10B_RS07885 or ECDH10B_RS00780
   MetaNetX MNXR68654

82. CDP-Diacylglycerol pyrophostatase (n-C18:1) (CDAPPA181), EC 3.6.1.26
   CDP-1,2-dioctadec-11-enoylglycerol + H2O => CMP + 2 H+ + 1,2-dioctadec-11-enoyl-sn-glycerol 3-phosphate  (cytosol)
   Genes: ECDH10B_RS20915
   MetaNetX MNXR68495

83. Phosphatidylglycerol synthase (n-C18:1) (PGSA181), EC 2.7.8.5
   CDP-1,2-dioctadec-11-enoylglycerol + Glycerol 3-phosphate => CMP + H+ + Phosphatidylglycerophosphate (dioctadec-11-enoyl, n-C18:1)  (cytosol)
   Genes: ECDH10B_RS10510 or ECDH10B_RS07880
   MetaNetX MNXR69699

84. phosphatidylglycerol phosphate phosphatase (n-C18:1) (PGPP181), EC 3.1.3.27
   H2O + Phosphatidylglycerophosphate (dioctadec-11-enoyl, n-C18:1) => Phosphatidylglycerol (dioctadec-11-enoyl, n-C18:1) + phosphate  (cytosol)
   Genes: ECDH10B_RS01925 or ECDH10B_RS07180
   MetaNetX MNXR69687

85. Phosphatidylserine syntase (n-C18:1) (PSSA181), EC 2.7.8.8
   CDP-1,2-dioctadec-11-enoylglycerol + L-serine => CMP + H+ + phosphatidylserine (dioctadec-11-enoyl, n-C18:1)  (cytosol)
   Genes: ECDH10B_RS14015
   MetaNetX MNXR69818

86. Phosphatidylserine decarboxylase (n-C18:1) (PSD181), EC 4.1.1.65
   H+ + phosphatidylserine (dioctadec-11-enoyl, n-C18:1) => CO2 + phosphatidylethanolamine (dioctadec-11-enoyl, n-C18:1)  (cytosol)
   Genes: ECDH10B_RS22220
   MetaNetX MNXR69807

87. Lysophospholipase L1 (2-acylglycerophosphotidate, n-C18:1) (LPLIPAL1A181), EC 3.1.1.5
   1-octadec-11-enoyl-sn-glycerol 3-phosphate + H2O => Glycerol 3-phosphate + H+ + octadecenoate (n-C18:1)  (cytosol)
   Genes: ECDH10B_RS20430
   MetaNetX MNXR69337

88. anteisopentadecanoyl-glycerol-3-phosphate O-acyltransferase (G3PATAI15), EC 2.3.1.15
   fa4coa,Anteiso-C15:0 CoA Anteisopentadecanoyl-CoA + Glycerol 3-phosphate + H+ => 1-anteisopentadecanoyl-sn-glycerol 3-phosphate (12-methyl-tetradecanoyl, anteiso-C15) + CoA  (cytosol)
   Genes: ECDH10B_RS21575 or (ECDH10B_RS05995 and ECDH10B_RS16445)
   MetaNetX MNXR28666

89. anteisopentadecanoyl-1-acylglycerol-3-phosphate O-acyltransferase (ACOAAGPATAI15), EC 2.3.1.51
   1-anteisopentadecanoyl-sn-glycerol 3-phosphate (12-methyl-tetradecanoyl, anteiso-C15) + fa4coa,Anteiso-C15:0 CoA Anteisopentadecanoyl-CoA => CoA + H+ + 1,2-dianteisopentadecanoyl-sn-glycerol 3-phosphate (12-methyl-tetradecanoyl, anteiso-C15)  (cytosol)
   Genes: ECDH10B_RS16220
   MetaNetX MNXR28675

90. anteisopentadecanoyl-phosphatidate cytidylyltransferase (DASYNAI15), EC 2.7.7.41
   CTP + H+ + 1,2-dianteisopentadecanoyl-sn-glycerol 3-phosphate (12-methyl-tetradecanoyl, anteiso-C15) => CDP-1,2-dianteisopentadecanoylglycerol (12-methyl-tetradecanoyl, anteiso-C15) + Diphosphate  (cytosol)
   Genes: ECDH10B_RS07885 or ECDH10B_RS00780
   MetaNetX MNXR80505

91. anteisopentadecanoyl-CDPdiacylglycerolsn-glycerol-3-phosphate 3-phosphatidyltransferase (PGSAAI15), EC 2.7.8.5
   CDP-1,2-dianteisopentadecanoylglycerol (12-methyl-tetradecanoyl, anteiso-C15) + Glycerol 3-phosphate => CMP + H+ + Phosphatidylglycerophosphate (12-methyl-tetradecanoyl, anteiso-C15)  (cytosol)
   Genes: ECDH10B_RS10510 or ECDH10B_RS07880
   MetaNetX MNXR28720

92. anteisopentadecanoyl-Phosphatidylglycerophosphate phosphohydrolase (PGPPAI15), EC 3.1.3.27
   H2O + Phosphatidylglycerophosphate (12-methyl-tetradecanoyl, anteiso-C15) => Phosphatidylglycerol (12-methyl-tetradecanoyl, anteiso-C15) + phosphate  (cytosol)
   Genes: ECDH10B_RS01925 or ECDH10B_RS07180
   MetaNetX MNXR28726

93. anteisopentadecanoyl-CDPdiacylglycerol-serine O-phosphatidyltransferase (PSSAAI15), EC 2.7.8.8
   CDP-1,2-dianteisopentadecanoylglycerol (12-methyl-tetradecanoyl, anteiso-C15) + L-serine => CMP + H+ + Phosphatidylserine (12-methyl-tetradecanoyl, anteiso-C15)  (cytosol)
   Genes: ECDH10B_RS14015
   MetaNetX MNXR28687

94. anteisopentadecanoyl-phosphatidylserine decarboxylase (PSDAI15), EC 4.1.1.65
   H+ + Phosphatidylserine (12-methyl-tetradecanoyl, anteiso-C15) => CO2 + Phosphatidylethanolamine (12-methyl-tetradecanoyl, anteiso-C15)  (cytosol)
   Genes: ECDH10B_RS22220
   MetaNetX MNXR28693

95. anteisoheptadecanoyl-glycerol-3-phosphate O-acyltransferase (G3PATAI17), EC 2.3.1.15
   fa12coa,Anteiso-C17:0 CoA Anteisoheptadecanoyl-CoA + Glycerol 3-phosphate => 1-anteisoheptadecanoyl-sn-glycerol 3-phosphate (14-methyl-hexadecanoyl, anteiso-C17) + CoA  (cytosol)
   Genes: ECDH10B_RS21575 or (ECDH10B_RS05995 and ECDH10B_RS16445)
   MetaNetX MNXR28663

96. anteisoheptadecanoyl-1-acylglycerol-3-phosphate O-acyltransferase (ACOAAGPATAI17), EC 2.3.1.51
   1-anteisoheptadecanoyl-sn-glycerol 3-phosphate (14-methyl-hexadecanoyl, anteiso-C17) + fa12coa,Anteiso-C17:0 CoA Anteisoheptadecanoyl-CoA => CoA + 1,2-dianteisoheptadecanoyl-sn-glycerol 3-phosphate (14-methyl-hexadecanoyl, anteiso-C17)  (cytosol)
   Genes: ECDH10B_RS16220
   MetaNetX MNXR28671

97. anteisoheptadecanoyl-phosphatidate cytidylyltransferase (DASYNAI17), EC 2.7.7.41
   CTP + H+ + 1,2-dianteisoheptadecanoyl-sn-glycerol 3-phosphate (14-methyl-hexadecanoyl, anteiso-C17) => CDP-1,2-dianteisoheptadecanoylglycerol (14-methyl-hexadecanoyl, anteiso-C17) + Diphosphate  (cytosol)
   Genes: ECDH10B_RS00780 or ECDH10B_RS07885
   MetaNetX MNXR80502